D. longicatena H1 (complicatedZ/CGP): Glycerolipid metabolism
Organism: an organism or community that the file does not name
4 reactions and 7 genes.
The model file names no subsystems; reactions are grouped by the subsystem or pathway that their identifiers have in BiGG, VMH, KEGG or MetaCyc, so a group may be only a fragment of its pathway.

- NAD + Glycerol <=> NADH + H+ + Glycerone in the cytosol. glycerol:NAD+ 2-oxidoreductase (EC 1.1.1.6), encoded by AJKBPMOI_02165.
- ATP + Glycerol => ADP + H+ + Glycerol-3-phosphate in the cytosol. ATP:glycerol 3-phosphotransferase (EC 2.7.1.30), encoded by AJKBPMOI_02154.
- NAD + Glycerol <=> NADH + H+ + D-Glyceraldehyde in the cytosol. Glycerol:NAD+ oxidoreductase (EC 1.1.1.-, 1.1.1.1, 1.1.1.21), encoded by AJKBPMOI_00373 or AJKBPMOI_01265 or AJKBPMOI_02267 or AJKBPMOI_02194.
- H2O + NAD + D-Glyceraldehyde => NADH + 2 H+ + Glycerate in the cytosol. D-Glyceraldehyde:NAD+ oxidoreductase (EC 1.2.1.3), encoded by AJKBPMOI_02193.